Cardiolipin Biosynthesis CL(10:0/i-14:0/17:0/18:0) (SMP0181081, PW182773)

Organism: Homo sapiens
Category: Metabolic

Summary
Cardiolipin (CL) is an important component of the inner mitochondrial membrane where it constitutes about 20% of the total lipid composition. It is essential for the optimal function of numerous enzymes that are involved in mitochondrial energy metabolism (Wikipedia). Cardiolipin biosynthesis occurs mainly in the mitochondria, but there also exists an alternative synthesis route for CDP-diacylglycerol that takes place in the endoplasmic reticulum. This second route may supplement this pathway. All membrane-localized enzymes are coloured dark green in the image. First, dihydroxyacetone phosphate (or glycerone phosphate) from glycolysis is used by the cytosolic enzyme glycerol-3-phosphate dehydrogenase [NAD(+)] to synthesize sn-glycerol 3-phosphate. Second, the mitochondrial outer membrane enzyme glycerol-3-phosphate acyltransferase esterifies an acyl-group to the sn-1 position of sn-glycerol 3-phosphate to form 1-acyl-sn-glycerol 3-phosphate (lysophosphatidic acid or LPA). Third, the enzyme 1-acyl-sn-glycerol-3-phosphate acyltransferase converts LPA into phosphatidic acid (PA or 1,2-diacyl-sn-glycerol 3-phosphate) by esterifying an acyl-group to the sn-2 position of the glycerol backbone. PA is then transferred to the inner mitochondrial membrane to continue cardiolipin synthesis. Fourth, magnesium-dependent phosphatidate cytidylyltransferase catalyzes the conversion of PA into CDP-diacylglycerol. Fifth, CDP-diacylglycerol--glycerol-3-phosphate 3-phosphatidyltransferase synthesizes phosphatidylglycerophosphate (PGP). Sixth, phosphatidylglycerophosphatase and protein-tyrosine phosphatase dephosphorylates PGP to form phosphatidylglycerol (PG). Last, cardiolipin synthase catalyzes the synthesis of cardiolipin by transferring a phosphatidyl group from a second CDP-diacylglycerol to PG. It requires a divalent metal cation cofactor.

References
PMID 16678169, PMID 21173190, PMID 22409430, PMID 18238778, PMID 16460752, PMID 24549054, PMID 7772607, PMID 14702039, PMID 17974005